Pathway: 2-Oxocarboxylic acid metabolism - Salinivirga cyanobacteriivorans
KEGG pathway blq01210
Organism: Salinivirga cyanobacteriivorans (Prokaryotes > Bacteria > Bacteroidota > Salinivirga)
The steps and any description are KEGG's general ones. This genome's genes are matched to them by orthology.
Class: Pathway map

2-Oxocarboxylic acids, also called 2-oxo acids and alpha-keto acids, are the most elementary set of metabolites that includes pyruvate (2-oxopropanoate), 2-oxobutanoate, oxaloacetate (2-oxosuccinate) and 2-oxoglutarate. This diagram illustrates the architecture of chain extension and modification reaction modules for 2-oxocarboxylic acids. The chain extension module RM001 is a tricarboxylic pathway where acetyl-CoA derived carbon is used to extend the chain length by one. The chain modification modules RM002 (including RM032) and RM033, together with a reductive amination step (RC00006 or RC00036), generate basic and branched-chain amino acids, respectively. The modification module RM030 is used in the biosynthesis of glucosinolates, a class of plant secondary metabolites, for conversion to oxime followed by addition of thio-glucose moiety. Furthermore, the chain extension from 2-oxoadipate to 2-oxosuberate is followed by coenzyme B biosynthesis in methonogenic archaea.

Citrate cycle, first carbon oxidation, oxaloacetate => 2-oxoglutarate (module M00010, complete in this genome):
1) Oxaloacetate + Acetyl-CoA => Citrate. Citrate + CoA <=> Acetyl-CoA + H2O + Oxaloacetate (R00351, EC 2.3.3.1). Catalysed by citrate synthase: gltA2 (L21SP5_02619).
2) Citrate => Isocitrate. Citrate <=> cis-Aconitate + H2O (R01325, EC 4.2.1.3). Catalysed by aconitate hydratase: acn (L21SP5_02620), dmdA (L21SP5_03774). Then: Isocitrate <=> cis-Aconitate + H2O (R01900, EC 4.2.1.3). Catalysed by aconitate hydratase: acn, dmdA. Alternatively: Citrate <=> Isocitrate (R01324, EC 4.2.1.3). Catalysed by aconitate hydratase: acn, dmdA.
3) Isocitrate => 2-Oxoglutarate. Isocitrate + NADP+ <=> Oxalosuccinate + NADPH + H+ (R01899, EC 1.1.1.42). Catalysed by isocitrate dehydrogenase: icd (L21SP5_03411). Then: Oxalosuccinate <=> 2-Oxoglutarate + CO2 (R00268, EC 1.1.1.42). Catalysed by isocitrate dehydrogenase: icd. Alternatively: Isocitrate + NADP+ <=> 2-Oxoglutarate + CO2 + NADPH + H+ (R00267, EC 1.1.1.42). Catalysed by isocitrate dehydrogenase: icd. Alternatively: Isocitrate + NAD+ <=> 2-Oxoglutarate + CO2 + NADH + H+ (R00709, EC 1.1.1.41). Catalysed by isocitrate dehydrogenase (NAD+): hicd (L21SP5_00839).

Ornithine biosynthesis, glutamate => ornithine (module M00028, complete in this genome):
1) L-Glutamate => N-Acetyl-L-glutamate. Acetyl-CoA + L-Glutamate <=> CoA + N-Acetyl-L-glutamate (R00259, EC 2.3.1.1). Catalysed by glutamate N-acetyltransferase / amino-acid N-acetyltransferase: argJ (L21SP5_02751).
2) N-Acetyl-L-glutamate => N-Acetyl-L-glutamate 5-phosphate. ATP + N-Acetyl-L-glutamate <=> ADP + N-Acetyl-L-glutamate 5-phosphate (R02649, EC 2.7.2.8). Catalysed by acetylglutamate kinase: argB (L21SP5_02748).
3) N-Acetyl-L-glutamate 5-phosphate => N-Acetyl-L-glutamate 5-semialdehyde. N-Acetyl-L-glutamate 5-semialdehyde + Orthophosphate + NADP+ <=> N-Acetyl-L-glutamate 5-phosphate + NADPH + H+ (R03443, EC 1.2.1.38). Catalysed by N-acetyl-gamma-glutamyl-phosphate reductase: argC (L21SP5_02750).
4) N-Acetyl-L-glutamate 5-semialdehyde => N-Acetylornithine. N-Acetylornithine + 2-Oxoglutarate <=> N-Acetyl-L-glutamate 5-semialdehyde + L-Glutamate (R02283, EC 2.6.1.11). Catalysed by acetylornithine/N-succinyldiaminopimelate aminotransferase: argD (L21SP5_02749).
5) N-Acetylornithine => L-Ornithine. N-Acetylornithine + L-Glutamate <=> L-Ornithine + N-Acetyl-L-glutamate (R02282, EC 2.3.1.35). Catalysed by glutamate N-acetyltransferase / amino-acid N-acetyltransferase: argJ.

Pyruvate oxidation, pyruvate => acetyl-CoA (module M00307, complete in this genome):
1) Pyruvate + Thiamin diphosphate => 2-(alpha-Hydroxyethyl)thiamine diphosphate. Reaction R00014. No gene is listed for this step.
2) 2-(alpha-Hydroxyethyl)thiamine diphosphate + Enzyme N6-(lipoyl)lysine => [Dihydrolipoyllysine-residue acetyltransferase] S-acetyldihydrolipoyllysine + Thiamin diphosphate. Reaction R03270. No gene is listed for this step.
3) [Dihydrolipoyllysine-residue acetyltransferase] S-acetyldihydrolipoyllysine => Acetyl-CoA + Enzyme N6-(dihydrolipoyl)lysine. Reaction R02569. No gene is listed for this step.
* Alternative to steps 1-3: Pyruvate => Acetyl-CoA. Pyruvate + CoA + NAD+ <=> Acetyl-CoA + CO2 + NADH + H+ (R00209, EC 1.2.1.104). Catalysed by dihydrolipoyl dehydrogenase: lpdC (L21SP5_00805). Alternatively: 2 Reduced ferredoxin + Acetyl-CoA + CO2 + 2 H+ <=> 2 Oxidized ferredoxin + Pyruvate + CoA (R01196, EC 1.2.7.1, 1.2.7.11). Catalysed by 2-oxoglutarate/2-oxoacid ferredoxin oxidoreductase subunit alpha: korA_1 (L21SP5_00350), korA_2 (L21SP5_02956); 2-oxoglutarate/2-oxoacid ferredoxin oxidoreductase subunit beta: korB_1 (L21SP5_00351), korB_2 (L21SP5_02957); pyruvate-ferredoxin/flavodoxin oxidoreductase: nifJ (L21SP5_03073). Alternatively: Pyruvate + CoA + Oxidized flavodoxin <=> Acetyl-CoA + CO2 + Reduced flavodoxin (R10866, EC 1.2.8.1). Catalysed by pyruvate-ferredoxin/flavodoxin oxidoreductase: nifJ.
4) Enzyme N6-(dihydrolipoyl)lysine => Enzyme N6-(lipoyl)lysine. Enzyme N6-(dihydrolipoyl)lysine + NAD+ <=> Enzyme N6-(lipoyl)lysine + NADH + H+ (R07618, EC 1.8.1.4). Catalysed by dihydrolipoyl dehydrogenase: lpdC.

Further reactions:
* 3-Methyl-2-oxobutanoic acid <=> L-Valine. L-Valine + 2-Oxoglutarate <=> 3-Methyl-2-oxobutanoic acid + L-Glutamate (R01214, EC 2.6.1.42). Catalysed by branched-chain amino acid aminotransferase: pabC (L21SP5_01026), ilvE (L21SP5_01907), dat (L21SP5_03944).
* (S)-3-Methyl-2-oxopentanoic acid <=> L-Isoleucine. L-Isoleucine + 2-Oxoglutarate <=> (S)-3-Methyl-2-oxopentanoic acid + L-Glutamate (R02199, EC 2.6.1.42). Catalysed by branched-chain amino acid aminotransferase: pabC, ilvE, dat.
* (R)-2-Methylmalate => 2-Methylmaleate. (R)-2-Methylmalate <=> 2-Methylmaleate + H2O (R03896, EC 4.2.1.35). Catalysed by 3-isopropylmalate/(R)-2-methylmalate dehydratase large subunit: hacA_1 (L21SP5_02622).
* 2-Methylmaleate => D-erythro-3-Methylmalate. 2-Methylmaleate + H2O <=> D-erythro-3-Methylmalate (R03898, EC 4.2.1.35). Catalysed by 3-isopropylmalate/(R)-2-methylmalate dehydratase large subunit: hacA_1.
* alpha-Isopropylmalate => 2-Isopropylmaleate. alpha-Isopropylmalate <=> 2-Isopropylmaleate + H2O (R03968, EC 4.2.1.33). Catalysed by 3-isopropylmalate/(R)-2-methylmalate dehydratase large subunit: hacA_1.
* 2-Isopropylmaleate => (2R,3S)-3-Isopropylmalate. (2R,3S)-3-Isopropylmalate <=> 2-Isopropylmaleate + H2O (R04001, EC 4.2.1.33). Catalysed by 3-isopropylmalate/(R)-2-methylmalate dehydratase large subunit: hacA_1.
* L-Aspartate => 4-Phospho-L-aspartate. ATP + L-Aspartate <=> ADP + 4-Phospho-L-aspartate (R00480, EC 2.7.2.4). Catalysed by aspartate kinase: lysC_1 (L21SP5_01234), thrA (L21SP5_01555), lysC_2 (L21SP5_02077).
* 4-Phospho-L-aspartate => L-Aspartate 4-semialdehyde. L-Aspartate 4-semialdehyde + Orthophosphate + NADP+ <=> 4-Phospho-L-aspartate + NADPH + H+ (R02291, EC 1.2.1.11). Catalysed by aspartate-semialdehyde dehydrogenase: asd (L21SP5_01088).
* Links 2-Oxoglutarate + L-Phenylalanine and L-Glutamate + Phenylpyruvate. L-Phenylalanine + 2-Oxoglutarate <=> Phenylpyruvate + L-Glutamate (R00694, EC 2.6.1.1). Catalysed by aspartate aminotransferase: L21SP5_01438, aspC (L21SP5_01463).
* Links 2-Oxoglutarate + L-Tyrosine and L-Glutamate + 3-(4-Hydroxyphenyl)pyruvate. L-Tyrosine + 2-Oxoglutarate <=> 3-(4-Hydroxyphenyl)pyruvate + L-Glutamate (R00734, EC 2.6.1.1). Catalysed by aspartate aminotransferase: L21SP5_01438, aspC.
* 2-Oxoglutarate => Succinyl-CoA. 2 Reduced ferredoxin + Succinyl-CoA + CO2 + 2 H+ <=> 2 Oxidized ferredoxin + 2-Oxoglutarate + CoA (R01197, EC 1.2.7.11, 1.2.7.3). Catalysed by 2-oxoglutarate/2-oxoacid ferredoxin oxidoreductase subunit alpha: korA_1, korA_2; 2-oxoglutarate/2-oxoacid ferredoxin oxidoreductase subunit beta: korB_1, korB_2; 2-oxoglutarate ferredoxin oxidoreductase subunit delta: psaC (L21SP5_00349); 2-oxoglutarate ferredoxin oxidoreductase subunit gamma: L21SP5_00352.
* 2-Oxoglutarate => Succinyl-CoA. 2-Oxoglutarate + CoA + NAD+ <=> Succinyl-CoA + CO2 + NADH + H+ (R08549, EC 1.2.1.105). Catalysed by 2-oxoglutarate dehydrogenase E1 component: sucA (L21SP5_03271); dihydrolipoyl dehydrogenase: lpdC; 2-oxoglutarate dehydrogenase E2 component (dihydrolipoamide succinyltransferase): pdhC_1 (L21SP5_00502), pdhC_2 (L21SP5_01196), sucB (L21SP5_03272).
* 2-Oxoadipate => Glutaryl-CoA. 2-Oxoadipate + CoA + NAD+ <=> Glutaryl-CoA + CO2 + NADH + H+ (R01933, EC 1.2.1.-). Catalysed by dihydrolipoyl dehydrogenase: lpdC; 2-oxoglutarate dehydrogenase E2 component (dihydrolipoamide succinyltransferase): pdhC_1, pdhC_2, sucB.
* 3-Methyl-2-oxobutanoic acid => 2-Methylpropanoyl-CoA. 3-Methyl-2-oxobutanoic acid + CoA + NAD+ <=> 2-Methylpropanoyl-CoA + CO2 + NADH + H+ (R01210, EC 1.2.1.25). Catalysed by dihydrolipoyl dehydrogenase: lpdC; 2-oxoisovalerate dehydrogenase E1 component: bkdA2 (L21SP5_00503).
* 2-Oxobutanoate <=> (S)-2-Aminobutanoate. (S)-2-Aminobutanoate + 2-Oxoglutarate <=> 2-Oxobutanoate + L-Glutamate (R10991, EC 2.6.1.42). Catalysed by branched-chain amino acid aminotransferase: pabC, ilvE, dat.
* (S)-3-Methyl-2-oxopentanoic acid => (S)-2-Methylbutanoyl-CoA. (S)-3-Methyl-2-oxopentanoic acid + CoA + NAD+ <=> (S)-2-Methylbutanoyl-CoA + CO2 + NADH + H+ (R03171, EC 1.2.1.25). Catalysed by dihydrolipoyl dehydrogenase: lpdC; 2-oxoisovalerate dehydrogenase E1 component: bkdA2.
* Oxaloacetate <=> L-Aspartate. L-Aspartate + 2-Oxoglutarate <=> Oxaloacetate + L-Glutamate (R00355, EC 2.6.1.1). Catalysed by aspartate aminotransferase: L21SP5_01438, aspC.
* alpha-Isopropylmalate => (2R,3S)-3-Isopropylmalate. (2R,3S)-3-Isopropylmalate <=> alpha-Isopropylmalate (R10170, EC 4.2.1.33). Catalysed by 3-isopropylmalate/(R)-2-methylmalate dehydratase large subunit: hacA_1.
* 4-Methyl-2-oxopentanoate <=> L-Leucine. L-Leucine + 2-Oxoglutarate <=> 4-Methyl-2-oxopentanoate + L-Glutamate (R01090, EC 2.6.1.42). Catalysed by branched-chain amino acid aminotransferase: pabC, ilvE, dat.
* 4-Methyl-2-oxopentanoate => 3-Methylbutanoyl-CoA. 4-Methyl-2-oxopentanoate + CoA + NAD+ <=> 3-Methylbutanoyl-CoA + CO2 + NADH + H+ (R01651, EC 1.2.1.25). Catalysed by dihydrolipoyl dehydrogenase: lpdC; 2-oxoisovalerate dehydrogenase E1 component: bkdA2.
* 2-(2'-Methylthio)ethylmalic acid <=> 3-(2'-Methylthio)ethylmalic acid (R08620, EC 4.2.1.170). Catalysed by 3-isopropylmalate/(R)-2-methylmalate dehydratase large subunit: hacA_1.
* Links 2-Oxo-5-methylthiopentanoic acid and Homomethionine. 2-Oxo-5-methylthiopentanoic acid + L-Amino acid <=> Homomethionine + 2-Oxo acid (R08622, EC 2.6.1.-). Catalysed by branched-chain amino acid aminotransferase: pabC, ilvE, dat.
* 2-(3'-Methylthio)propylmalic acid <=> 3-(3'-Methylthio)propylmalic acid (R08624, EC 4.2.1.170). Catalysed by 3-isopropylmalate/(R)-2-methylmalate dehydratase large subunit: hacA_1.
* Links 2-Oxo-6-methylthiohexanoic acid and Dihomomethionine. 2-Oxo-6-methylthiohexanoic acid + L-Amino acid <=> Dihomomethionine + 2-Oxo acid (R08626, EC 2.6.1.-). Catalysed by branched-chain amino acid aminotransferase: pabC, ilvE, dat.
* 2-(4'-Methylthio)butylmalic acid <=> 3-(4'-Methylthio)butylmalic acid (R08628, EC 4.2.1.170). Catalysed by 3-isopropylmalate/(R)-2-methylmalate dehydratase large subunit: hacA_1.
* 2-(5'-Methylthio)pentylmalic acid <=> 3-(5'-Methylthio)pentylmalic acid (R08634, EC 4.2.1.170). Catalysed by 3-isopropylmalate/(R)-2-methylmalate dehydratase large subunit: hacA_1.
* 2-(6'-Methylthio)hexylmalic acid <=> 3-(6'-Methylthio)hexylmalic acid (R08641, EC 4.2.1.170). Catalysed by 3-isopropylmalate/(R)-2-methylmalate dehydratase large subunit: hacA_1.
* 2-(7'-Methylthio)heptylmalic acid <=> 3-(7'-Methylthio)heptylmalic acid (R08645, EC 4.2.1.170). Catalysed by 3-isopropylmalate/(R)-2-methylmalate dehydratase large subunit: hacA_1.

Modules complete in this genome:
* Ornithine biosynthesis, glutamate => ornithine (M00028)
* Citrate cycle, first carbon oxidation, oxaloacetate => 2-oxoglutarate (M00010)
* Citrate cycle, second carbon oxidation, 2-oxoglutarate => oxaloacetate (M00011)
* Pyruvate oxidation, pyruvate => acetyl-CoA (M00307)
